Oxidative Phosphorylation in an organism or community that the file does not name
Subsystem of Automatically generated model for Zebrafish-Full-wt - Zebrafish-Full-wt (SimonLammmm/ad-pd-retinoid), a genome-scale metabolic model of an organism or community that the file does not name. It holds 9 reactions.
The model file names no subsystems; reactions are grouped by the subsystem or pathway that their identifiers have in BiGG, VMH, KEGG or MetaCyc, so a group may be only a fragment of its pathway.

reaction | equation | compartment | EC | gene rule | PMID
TRDR: NADPH:oxidized-thioredoxin oxidoreductase [cytosol] | Nicotinamide adenine dinucleotide phosphate - reduced + proton + Oxidized thioredoxin → Nicotinamide adenine dinucleotide phosphate + Reduced thioredoxin | cytoplasm | 1.8.1.9 | - | -
FADH2ETC: Complex II reaction for respiratory chain [mitochondria] | Ubiquinone + Flavin adenine dinucleotide reduced → Flavin adenine dinucleotide oxidized + Ubiquinol | mitochondrial matrix | 1.5.5.1 | - | -
PPAm: inorganic diphosphatase [mitochondria] | H2O + Diphosphate → 2 Phosphate + H+ | mitochondrial matrix | 3.6.1.1 | - | -
NADH2_u10m: NADH dehydrogenase [mitochondria] | Nicotinamide adenine dinucleotide - reduced [mitochondrial matrix] + 5 H+ [mitochondrial matrix] + Ubiquinone [mitochondrial matrix] → Nicotinamide adenine dinucleotide [mitochondrial matrix] + 4 H+ [mitochondrial intermembrane space] + Ubiquinol [mitochondrial matrix] | several | 1.6.99.3 | - | -
ATPS4m: ATP synthase (four protons for one ATP) [mitochondria] | ADP [mitochondrial matrix] + Phosphate [mitochondrial matrix] + 4 H+ [mitochondrial intermembrane space] → H2O [mitochondrial matrix] + ATP [mitochondrial matrix] + 3 H+ [mitochondrial matrix] | several | 3.6.3.14 | - | -
r0205: sn-Glycerol-3-phosphate:(acceptor) 2-oxidoreductase Glycerophospholipid metabolism [mitochondria] | Glycerol 3-phosphate [cytoplasm] + Ubiquinone [mitochondrial matrix] → Dihydroxyacetone phosphate [cytoplasm] + Ubiquinol [mitochondrial matrix] | several | 1.1.5.3 | - | -
CYOOm2: cytochrome c oxidase, mitochondrial Complex IV [mitochondria] | O2 [mitochondrial matrix] + 8 H+ [mitochondrial matrix] + 4 Ferrocytochrome C [mitochondrial inner membrane] → 2 H2O [mitochondrial matrix] + 4 H+ [mitochondrial intermembrane space] + 4 Ferricytochrome c [mitochondrial inner membrane] | several | 1.9.3.1 | - | -
CYOR_u10m: ubiquinol-6 cytochrome c reductase, Complex III [mitochondria] | 2 H+ [mitochondrial matrix] + 2 Ferricytochrome c [mitochondrial inner membrane] + Ubiquinol [mitochondrial matrix] → 4 H+ [mitochondrial intermembrane space] + 2 Ferrocytochrome C [mitochondrial inner membrane] + Ubiquinone [mitochondrial matrix] | several | 1.10.2.2 | - | -
CYOOm3: cytochrome c oxidase, mitochondrial Complex IV [mitochondria] | O2 [mitochondrial matrix] + 7.92 H+ [mitochondrial matrix] + 4 Ferrocytochrome C [mitochondrial inner membrane] → 1.96 H2O [mitochondrial matrix] + 4 H+ [mitochondrial intermembrane space] + 4 Ferricytochrome c [mitochondrial inner membrane] + 0.02 Superoxide anion [mitochondrial matrix] | several | 1.10.2.2 | - | -